Alanine, aspartate and glutamate metabolism in Clostridioides difficile R20291
Subsystem of Clostridium difficile R20291 (csbl/Jenior_CdifficileGENRE_2021), a genome-scale metabolic model of Clostridioides difficile R20291. It holds 6 reactions and 16 genes.
The model file names no subsystems; reactions are grouped by the subsystem or pathway that their identifiers have in BiGG, VMH, KEGG or MetaCyc, so a group may be only a fragment of its pathway.

1. L-Asparagine amidohydrolase, EC 3.5.1.1, 3.5.1.38
   H2O + L-Asparagine -> NH3 + L-Aspartate  (cytosol)
   Genes: 645463.3.peg.2567

2. L-Aspartate:2-oxoglutarate aminotransferase, EC 2.6.1.1
   2-Oxoglutarate + L-Aspartate <-> L-Glutamate + Oxaloacetate  (cytosol)
   Genes: 645463.3.peg.994 or 645463.3.peg.119 or 645463.3.peg.1330 or 645463.3.peg.2302 or 645463.3.peg.2334 or 645463.3.peg.2419 or 645463.3.peg.2535 or 645463.3.peg.2880 or 645463.3.peg.3392 or 645463.3.peg.3462

3. L-glutamine:D-fructose-6-phosphate isomerase (deaminating), EC 2.6.1.16
   L-Glutamine + D-fructose-6-phosphate <-> L-Glutamate + D-Glucosamine phosphate  (cytosol)
   Genes: 645463.3.peg.1257

4. L-Glutamate:NAD+ oxidoreductase (deaminating), EC 1.4.1.2, 1.4.1.3, 1.4.1.4
   H2O + NAD + L-Glutamate <-> NADH + NH3 + 2-Oxoglutarate + H+  (cytosol)
   Genes: 645463.3.peg.194

5. L-Glutamate:NADP+ oxidoreductase (transaminating), EC 1.4.1.13
   NADP + 2 L-Glutamate <-> NADPH + 2-Oxoglutarate + L-Glutamine + H+  (cytosol)
   Genes: 645463.3.peg.817

6. aspartate racemase, EC 5.1.1.13
   L-Aspartate <-> D-Aspartate  (cytosol)
   Genes: 645463.3.peg.2303 or 645463.3.peg.2078